AGORA2 Klebsiella pneumoniae 1162281: genome-scale metabolic model of Klebsiella pneumoniae 1162281 (version 2.01)
AGORA2 reconstructs the metabolism of human-associated microbes: drafts from KBase/ModelSEED refined with the DEMETER pipeline (Heinken et al. 2023, PMID 36658342).

The model has 2620 reactions, 2365 metabolites and 1769 genes. Metabolites by compartment: cytoplasm 1891, extracellular 237, periplasm 237.
Reactions are grouped by the subsystem they have in other AGORA2 strains.

Subsystems (reactions, genes):
- Transport, periplasmatic: 493, 0
- Exchange/demand reaction: 255, 116
- Glycerophospholipid metabolism: 211, 92
- Fatty acid synthesis: 137, 22
- Nucleotide interconversion: 85, 75
- Xenobiotics metabolism: 68, 60
- Cell wall biosynthesis: 51, 41
- Arginine and proline metabolism: 48, 102
- Vitamin B12 metabolism: 39, 37
- Pyruvate metabolism: 38, 94
- Glycolysis/gluconeogenesis: 38, 100
- Valine, leucine, and isoleucine metabolism: 37, 53
- Methionine and cysteine metabolism: 36, 58
- Pentose and glucuronate interconversions: 33, 68
- Respiration: 32, 21
- Fructose and mannose metabolism: 31, 68
- Phenylalanine metabolism: 30, 55
- Lipopolysaccharide biosynthesis: 30, 31
- Folate metabolism: 29, 42
- Glycine, serine, alanine, and threonine metabolism: 29, 62
- Pentose phosphate pathway: 29, 67
- Flavonoid, isoflavonoid, and polyphenol metabolism: 28, 29
- Citric acid cycle: 26, 39
- Starch and sucrose metabolism: 26, 39
- Ubiquinone and other terpenoid-quinone biosynthesis: 24, 19
- Pyrimidine synthesis: 23, 22
- Tyrosine metabolism: 22, 57
- Lysine metabolism: 22, 30
- Fatty acid oxidation: 20, 33
- NAD metabolism: 20, 31
- Glyoxylate and dicarboxylate metabolism: 19, 50
- Inositol phosphate metabolism: 19, 23
- Biotin metabolism: 19, 17
- Aminosugar metabolism: 19, 27
- Histidine metabolism: 19, 33
- Terpenoid backbone biosynthesis: 19, 18
- Benzoate degradation: 18, 27
- Pyrimidine catabolism: 18, 28
- Peptide metabolism: 18, 8
- Miscellaneous: 17, 45
- Purine catabolism: 16, 23
- Tryptophan metabolism: 16, 34
- Vitamin B2 metabolism: 16, 22
- Butanoate metabolism: 15, 26
- Vitamin B6 metabolism: 15, 30
- Drug metabolism: 15, 4
- Thiamine metabolism: 15, 24
- Propanoate metabolism: 14, 45
- Alanine and aspartate metabolism: 14, 28
- CoA synthesis: 13, 12
- Glutathione metabolism: 13, 28
- Purine synthesis: 13, 14
- Sphingolipid metabolism: 13, 17
- Galactose metabolism: 13, 25
- Glutamate metabolism: 12, 17
- Sulfur metabolism: 12, 25
- Plant polysaccharide degradation: 10, 9
- Aminobenzoate degradation: 9, 16
- Heme synthesis: 9, 10
- Ascorbate and aldarate metabolism: 8, 14
- Transport: 8, 0
- Beta-alanine metabolism: 8, 28
- Urea cycle: 8, 21
- N-glycan degradation: 8, 18
- Steroid metabolism: 7, 13
- Methane metabolism: 6, 12
- Nucleotide sugar metabolism: 6, 11
- Cholesterol metabolism: 6, 11
- Vitamin A metabolism: 6, 20
- Fluorobenzoate degradation: 5, 3
- Others: 5, 11
- O-glycan degradation: 5, 9
- Nitrogen metabolism: 5, 4
- Selenoamino acid metabolism: 5, 10
- Naphthalene degradation: 5, 4
- Unassigned: 5, 11
- Nucleotide salvage pathway: 4, 6
- Phenylpropanoid biosynthesis: 4, 2
- Squalene and cholesterol synthesis: 4, 8
- Zeatin biosynthesis: 3, 5
- Nicotine degradation: 3, 3
- Tetrahydrobiopterin metabolism: 3, 2
- Bile acid metabolism: 3, 3
- Geraniol degradation: 3, 10
- Fatty acid biosynthesis: 3, 3
- Taurine and hypotaurine metabolism: 3, 9
- ROS detoxification: 3, 6
- Biosynthesis of 12-, 14- and 16-membered macrolides: 2, 1
- Polycyclic aromatic hydrocarbon degradation: 2, 2
- Toluene degradation: 2, 4
- Atrazine degradation: 2, 2
- Oxidative phosphorylation: 2, 5
- Biosynthesis of siderophore group nonribosomal peptides: 2, 6
- Exchange and demand reactions: 2, 0
- Diterpenoid biosynthesis: 2, 1
- tRNA Charging: 2, 3
- Xylene degradation: 2, 1
- Bile acid synthesis: 2, 15
- Histone phosphorylation: 2, 5
- Limonene and pinene degradation: 2, 5
- Primary amine metabolism: 2, 3
- CoA catabolism: 2, 5
- Carbon fixation pathways in prokaryotes: 1, 4
- alpha-Linolenic acid metabolism: 1, 1
- Glycine, serine and threonine metabolism: 1, 1
- Phosphonate and phosphinate metabolism: 1, 1
- Ether lipid metabolism: 1, 1
- Transport, extracellular: 1, 0
- C5-branched dibasic acid metabolism: 1, 2
- Heparan sulfate degradation: 1, 3
- Inorganic ion metabolism: 1, 1
- Glycosphingolipid metabolism: 1, 5
- Arachidonic acid metabolism: 1, 3
- D-Arginine and D-ornithine metabolism: 1, 2
- Oxalate metabolism: 1, 1
- Cyanoamino acid metabolism: 1, 4
- Aminophosphonate metabolism: 1, 2
- Lipoate metabolism: 1, 3
- Phosphatidylinositol phosphate metabolism: 1, 1
- Carbon fixation in photosynthetic organisms: 1, 1
- Isoquinoline alkaloid biosynthesis: 1, 1
- Reactions with no subsystem: 1, 0